Folate biosynthesis in Salinispora tropica CNB-440
Subsystem of KBase model GCF_000016425.1, a genome-scale metabolic model of Salinispora tropica CNB-440. It holds 13 reactions and 8 genes.
The model file names no subsystems; reactions are grouped by the subsystem or pathway that their identifiers have in BiGG, VMH, KEGG or MetaCyc, so a group may be only a fragment of its pathway.

1. chorismate:L-glutamine aminotransferase (rxn01257_c0), EC 2.6.1.85
   L-Glutamine + Chorismate <=> L-Glutamate + ADC  (cytosol)
   Genes: STROP_RS00250 or STROP_RS00250 or STROP_RS11940

2. 7,8-dihydropteroate:L-glutamate ligase (ADP-forming) (rxn01603_c0), EC 6.3.2.12, 6.3.2.17
   ATP + L-Glutamate + Dihydropteroate => ADP + Phosphate + H+ + Dihydrofolate  (cytosol)
   Genes: STROP_RS17530

3. Tetrahydrofolate:L-glutamate gamma-ligase (ADP-forming) (rxn00689_c0), EC 6.3.2.17
   ATP + L-Glutamate + Tetrahydrofolate => ADP + Phosphate + H+ + THF-L-glutamate  (cytosol)
   Genes: STROP_RS17530

4. 4-amino-4-deoxychorismate pyruvate-lyase (rxn03841_c0), EC 4.1.3.38
   ADC => Pyruvate + H+ + ABEE  (cytosol)
   Genes: STROP_RS01570

5. 2-amino-4-hydroxy-6-hydroxymethyl-7,8-dihydropteridine-diphosphate:4-aminobenzoate 2-amino-4-hydroxydihydropteridine-6-methenyltransferase (rxn02201_c0), EC 2.5.1.15
   ABEE + 2-Amino-4-hydroxy-6-hydroxymethyl-7-8-dihydropteridinediphosphate => PPi + H+ + Dihydropteroate  (cytosol)
   Genes: folP

6. 2-amino-4-hydroxy-6-hydroxymethyl-7,8-dihydropteridine:4-aminobenzoate 2-amino-4-hydroxydihydropteridine-6-methenyltransferase (rxn02200_c0), EC 2.5.1.15
   ABEE + 6-hydroxymethyl dihydropterin <=> H2O + Dihydropteroate  (cytosol)
   Genes: folP

7. GTP 8,9-hydrolase (rxn00302_c0), EC 3.5.4.16
   H2O + GTP => Formamidopyrimidine nucleoside triphosphate  (cytosol)
   Genes: folE

8. formamidopyrimidine nucleoside triphosphate amidohydrolase (rxn03419_c0), EC 3.5.4.16
   H2O + Formamidopyrimidine nucleoside triphosphate <=> Formate + H+ + 2,5-Diaminopyrimidine nucleoside triphosphate  (cytosol)
   Genes: folE

9. 2,5-Diaminopyrimidine nucleoside triphosphate mutase (rxn03421_c0), EC 3.5.4.16
   2,5-Diaminopyrimidine nucleoside triphosphate <=> 2,5-Diamino-6-(5'-triphosphoryl-3',4'-trihydroxy-2'-oxopentyl)- amino-4-oxopyrimidine  (cytosol)
   Genes: folE

10. 2-Amino-4-hydroxy-6-(erythro-1,2,3-trihydroxypropyl) dihydropteridine triphosphate hydrolase (rxn03174_c0), EC 3.5.4.16
   2,5-Diamino-6-(5'-triphosphoryl-3',4'-trihydroxy-2'-oxopentyl)- amino-4-oxopyrimidine => H2O + 7,8-Dihydroneopterin 3'-triphosphate  (cytosol)
   Genes: folE

11. 2-Amino-4-hydroxy-6-(erythro-1,2,3-trihydroxypropyl) dihydropteridine triphosphate phosphohydrolase (alkaline optimum) (rxn03167_c0), EC 3.1.3.1
   3 H2O + 7,8-Dihydroneopterin 3'-triphosphate => 3 Phosphate + 3 H+ + Dihydroneopterin  (cytosol)

12. 2-amino-4-hydroxy-6-(D-erythro-1,2,3-trihydroxypropyl)-7,8-dihydropteridine glycolaldehyde-lyase (rxn02504_c0), EC 4.1.2.25
   Dihydroneopterin <=> Glycolaldehyde + 6-hydroxymethyl dihydropterin  (cytosol)
   Genes: folB

13. ATP:2-amino-4-hydroxy-6-hydroxymethyl-7,8-dihydropteridine 6'-pyrophosphotransferase (rxn02503_c0), EC 2.7.6.3
   ATP + 6-hydroxymethyl dihydropterin <=> AMP + H+ + 2-Amino-4-hydroxy-6-hydroxymethyl-7-8-dihydropteridinediphosphate  (cytosol)
   Genes: folK